SRR9275334.asm1 (Gibbons-Lab/2021_microbiome_course_data): Iron uptake and metabolism
Organism: an organism or community that the file does not name
6 reactions and 3 genes.
The model file names no subsystems; reactions are grouped by the subsystem or pathway that their identifiers have in BiGG, VMH, KEGG or MetaCyc, so a group may be only a fragment of its pathway.

reaction | equation | compartment | EC | gene rule | PMID
Iron transport from ferric dicitrate via ABC system  periplasm | ATP [cytosol] + Fe(III)dicitrate [periplasm] + H2O [cytosol] → ADP [cytosol] + Fe(III)dicitrate [cytosol] + H+ [cytosol] + Phosphate [cytosol] | several | - | k141_23_44 or k141_27_20 | -
Ferric dicitrate chelation | 2 Citrate + Iron (Fe3+) ⇌ Fe(III)dicitrate | cytosol | - | none (spontaneous) | -
Ferrypioverdine  Pputida specific  Ton dependent transport | Ferrypyoverdine P putida KT2440 specific [extracellular space] + H+ [periplasm] → Ferrypyoverdine P putida KT2440 specific [periplasm] + H+ [cytosol] | several | - | - | -
Ferrypyoverdine  dissociation reduction  Pputida specific | 2 Ferrypyoverdine P putida KT2440 specific + Reduced pyrroloquinoline-quinone ⇌ 2 Fe2+ + 2 H+ + Pyrroloquinoline-quinone + 2 Pyoverdine P putida specific | periplasm | - | - | -
Pyoverdine export system | ATP [cytosol] + H2O [cytosol] + Pyoverdine P putida specific [periplasm] → ADP [cytosol] + H+ [cytosol] + Phosphate [cytosol] + Pyoverdine P putida specific [extracellular space] | several | - | k141_29_177 | -
Ferripyoverdine complex formation  P putida KT2440 specific | Iron (Fe3+) + Pyoverdine P putida specific ⇌ Ferrypyoverdine P putida KT2440 specific | extracellular space | - | none (spontaneous) | -

Genes: k141_23_44, k141_27_20, k141_29_177